One subsystem of EMBL GEMs Acinetobacter guillouiae NIPH 991, a genome-scale metabolic model of Acinetobacter guillouiae NIPH 991: 4 reactions and 5 genes.
The model file names no subsystems; reactions are grouped by the subsystem or pathway that their identifiers have in BiGG, VMH, KEGG or MetaCyc, so a group may be only a fragment of its pathway.

- NAD+ + R R 2 3 Butanediol <=> H+ + NADH + R Acetoin in the cytosol. R R  butanediol dehydrogenase (EC 1.1.1.4), encoded by WP_004823421.1.
- NAD+ + R Acetoin => H+ + NADH + Diacetyl in the cytosol. Acetoin dehydrogenase (EC 1.1.1.303), encoded by WP_004823422.1.
- NADP+ + R Acetoin => H+ + NADPH + Diacetyl in the cytosol. Acetoin dehydrogenase, encoded by WP_004823422.1.
- CO2 + H2O <=> H+ + Bicarbonate in the cytosol. HCO3 equilibration reaction (EC 4.2.1.1), encoded by AS4_RS04795 or WP_004822956.1 or WP_004823366.1 (can also be spontaneous).

Subsystem: Butanoate metabolism